Metabolic pathways - Brachybacterium saurashtrense (part 2 of 6)
KEGG pathway bsau01100
Organism: Brachybacterium saurashtrense (Prokaryotes > Bacteria > Actinomycetota > Brachybacterium)
Projected from a reference pathway through KEGG orthologs, so not all of it need apply to this organism.

Ornithine biosynthesis, glutamate => ornithine (module M00028, complete in this genome):
5) N-Acetylornithine <=> L-Ornithine. N-Acetylornithine + L-Glutamate <=> L-Ornithine + N-Acetyl-L-glutamate (R02282, EC 2.3.1.35). Catalysed by glutamate N-acetyltransferase / amino-acid N-acetyltransferase: DWV08_08295.

Guanine ribonucleotide biosynthesis, IMP => GDP,GTP (module M00050, complete in this genome):
1) IMP <=> Xanthosine 5'-phosphate. IMP + NAD+ + H2O <=> Xanthosine 5'-phosphate + NADH + H+ (R01130, EC 1.1.1.205). Catalysed by IMP dehydrogenase: DWV08_01610, DWV08_01625.
2) Xanthosine 5'-phosphate <=> GMP. ATP + Xanthosine 5'-phosphate + Ammonia <=> AMP + Diphosphate + GMP (R01230, EC 6.3.5.2). Catalysed by GMP synthase (glutamine-hydrolysing): DWV08_01665, DWV08_12945. Alternatively: ATP + Xanthosine 5'-phosphate + L-Glutamine + H2O <=> AMP + Diphosphate + GMP + L-Glutamate (R01231, EC 6.3.5.2). Catalysed by GMP synthase (glutamine-hydrolysing): DWV08_01665, DWV08_12945.
3) GMP <=> GDP. ATP + GMP <=> ADP + GDP (R00332, EC 2.7.4.8). Catalysed by guanylate kinase: DWV08_04885.
4) GDP <=> GTP. ATP + GDP <=> ADP + GTP (R00330, EC 2.7.4.6). Catalysed by nucleoside-diphosphate kinase: DWV08_02190.

Pyrimidine ribonucleotide biosynthesis, UMP => UDP/UTP,CDP/CTP (module M00052, complete in this genome):
1) UMP <=> UDP. ATP + UMP <=> ADP + UDP (R00158, EC 2.7.4.22). Catalysed by uridylate kinase: DWV08_02340.
2) UDP <=> UTP. ATP + UDP <=> ADP + UTP (R00156, EC 2.7.4.6). Catalysed by nucleoside-diphosphate kinase: DWV08_02190.
3) UTP <=> CTP. ATP + UTP + Ammonia <=> ADP + Orthophosphate + CTP (R00571, EC 6.3.4.2). Catalysed by CTP synthase: DWV08_04215. Alternatively: ATP + UTP + L-Glutamine + H2O <=> ADP + Orthophosphate + CTP + L-Glutamate (R00573, EC 6.3.4.2). Catalysed by CTP synthase: DWV08_04215.
4) CTP <=> CDP. ATP + CDP <=> ADP + CTP (R00570, EC 2.7.4.6). Catalysed by nucleoside-diphosphate kinase: DWV08_02190.

Ectoine biosynthesis, aspartate => ectoine (module M00033, complete in this genome):
1) L-Aspartate <=> 4-Phospho-L-aspartate. Reaction R00480 (DWV08_11825), as in step 1 of module M00016.
2) 4-Phospho-L-aspartate <=> L-Aspartate 4-semialdehyde. Reaction R02291 (DWV08_11820), as in step 2 of module M00016.
3) L-Aspartate 4-semialdehyde <=> L-2,4-Diaminobutanoate. L-Glutamate + L-Aspartate 4-semialdehyde <=> 2-Oxoglutarate + L-2,4-Diaminobutanoate (R06977, EC 2.6.1.76). Catalysed by diaminobutyrate-2-oxoglutarate transaminase: DWV08_05215, ectB (DWV08_09935).
4) L-2,4-Diaminobutanoate <=> N(gamma)-Acetyldiaminobutyrate. L-2,4-Diaminobutanoate + Acetyl-CoA <=> N(gamma)-Acetyldiaminobutyrate + CoA (R06978, EC 2.3.1.178). Catalysed by L-2,4-diaminobutyric acid acetyltransferase: ectA (DWV08_09930).
5) N(gamma)-Acetyldiaminobutyrate <=> Ectoine. N(gamma)-Acetyldiaminobutyrate <=> H2O + Ectoine (R06979, EC 4.2.1.108). Catalysed by L-ectoine synthase: DWV08_09940.

NAD biosynthesis, aspartate => quinolinate => NAD (module M00115, complete in this genome):
1) L-Aspartate <=> Iminoaspartate. L-Aspartate + Oxygen <=> Iminoaspartate + Hydrogen peroxide (R00481, EC 1.4.3.16). Catalysed by L-aspartate oxidase: nadB (DWV08_15910).
2) Iminoaspartate <=> Quinolinate. Quinolinate + 2 H2O + Orthophosphate <=> Iminoaspartate + Glycerone phosphate (R04292, EC 2.5.1.72). Catalysed by quinolinate synthase: DWV08_15905.
3) Quinolinate <=> Nicotinate D-ribonucleotide. Nicotinate D-ribonucleotide + Diphosphate + CO2 <=> Quinolinate + 5-Phospho-alpha-D-ribose 1-diphosphate (R03348, EC 2.4.2.19). Catalysed by nicotinate-nucleotide pyrophosphorylase (carboxylating): DWV08_15915.
4) Nicotinate D-ribonucleotide <=> Deamino-NAD+. ATP + Nicotinate D-ribonucleotide <=> Diphosphate + Deamino-NAD+ (R03005, EC 2.7.7.18). Catalysed by nicotinate-nucleotide adenylyltransferase: DWV08_06535.
5) Deamino-NAD+ <=> NAD+. ATP + Deamino-NAD+ + L-Glutamine + H2O <=> AMP + Diphosphate + NAD+ + L-Glutamate (R00257, EC 6.3.5.1). Catalysed by NAD+ synthase (glutamine-hydrolysing): DWV08_11860.

Coenzyme A biosynthesis, pantothenate => CoA (module M00120, complete in this genome):
1) Pantothenate <=> D-4'-Phosphopantothenate. ATP + Pantothenate <=> ADP + D-4'-Phosphopantothenate (R03018, EC 2.7.1.33). Catalysed by type I pantothenate kinase: DWV08_09100.
2) D-4'-Phosphopantothenate <=> (R)-4'-Phosphopantothenoyl-L-cysteine. CTP + D-4'-Phosphopantothenate + L-Cysteine <=> CMP + Diphosphate + (R)-4'-Phosphopantothenoyl-L-cysteine (R04231, EC 6.3.2.5). Catalysed by phosphopantothenoylcysteine decarboxylase / phosphopantothenate---cysteine ligase: coaBC (DWV08_04895).
3) (R)-4'-Phosphopantothenoyl-L-cysteine <=> Pantetheine 4'-phosphate. (R)-4'-Phosphopantothenoyl-L-cysteine <=> Pantetheine 4'-phosphate + CO2 (R03269, EC 4.1.1.36). Catalysed by phosphopantothenoylcysteine decarboxylase / phosphopantothenate---cysteine ligase: coaBC.
4) Pantetheine 4'-phosphate <=> Dephospho-CoA. ATP + Pantetheine 4'-phosphate <=> Diphosphate + Dephospho-CoA (R03035, EC 2.7.7.3). Catalysed by pantetheine-phosphate adenylyltransferase: DWV08_06620.
5) Dephospho-CoA <=> CoA. ATP + Dephospho-CoA <=> ADP + CoA (R00130, EC 2.7.1.24). Catalysed by dephospho-CoA kinase: coaE (DWV08_05025).

Adenine ribonucleotide biosynthesis, IMP => ADP,ATP (module M00049, complete in this genome):
1) IMP <=> N6-(1,2-Dicarboxyethyl)-AMP. GTP + IMP + L-Aspartate <=> GDP + Orthophosphate + N6-(1,2-Dicarboxyethyl)-AMP (R01135, EC 6.3.4.4). Catalysed by adenylosuccinate synthase: DWV08_01720.
2) N6-(1,2-Dicarboxyethyl)-AMP <=> AMP. N6-(1,2-Dicarboxyethyl)-AMP <=> Fumarate + AMP (R01083, EC 4.3.2.2). Catalysed by adenylosuccinate lyase: DWV08_10550.
3) AMP <=> ADP. ATP + AMP <=> 2 ADP (R00127, EC 2.7.4.3). Catalysed by adenylate kinase: DWV08_09285.
4) ADP <=> ATP. ATP + NDP <=> ADP + Nucleoside triphosphate (R00331, EC 2.7.4.6). Catalysed by nucleoside-diphosphate kinase: DWV08_02190.

C1-unit interconversion, prokaryotes (module M00140, complete in this genome):
1) Tetrahydrofolate <=> 5,10-Methylenetetrahydrofolate. Reaction R00945 (DWV08_08130), as in step 4 of module M00975.
2) 5,10-Methylenetetrahydrofolate <=> 5,10-Methenyltetrahydrofolate. 5,10-Methylenetetrahydrofolate + NADP+ <=> 5,10-Methenyltetrahydrofolate + NADPH (R01220, EC 1.5.1.5). Catalysed by methylenetetrahydrofolate dehydrogenase (NADP+) / methenyltetrahydrofolate cyclohydrolase: DWV08_08125.
3) 5,10-Methenyltetrahydrofolate <=> 10-Formyltetrahydrofolate. 5,10-Methenyltetrahydrofolate + H2O <=> 10-Formyltetrahydrofolate + H+ (R01655, EC 3.5.4.9). Catalysed by methylenetetrahydrofolate dehydrogenase (NADP+) / methenyltetrahydrofolate cyclohydrolase: DWV08_08125.
4) 10-Formyltetrahydrofolate <=> Tetrahydrofolate. Tetrahydrofolate + Formate + ATP <=> ADP + Orthophosphate + 10-Formyltetrahydrofolate (R00943, EC 6.3.4.3). Catalysed by formate--tetrahydrofolate ligase: DWV08_10365.

Histidine degradation, histidine => N-formiminoglutamate => glutamate (module M00045, complete in this genome):
1) L-Histidine <=> Urocanate. L-Histidine <=> Urocanate + Ammonia (R01168, EC 4.3.1.3). Catalysed by histidine ammonia-lyase: hutH (DWV08_13120).
2) Urocanate <=> 4-Imidazolone-5-propanoate. 4-Imidazolone-5-propanoate <=> Urocanate + H2O (R02914, EC 4.2.1.49). Catalysed by urocanate hydratase: DWV08_13150.
3) 4-Imidazolone-5-propanoate <=> N-Formimino-L-glutamate. 4-Imidazolone-5-propanoate + H2O <=> N-Formimino-L-glutamate (R02288, EC 3.5.2.7). Catalysed by imidazolonepropionase: DWV08_13130.
4) N-Formimino-L-glutamate <=> N-Formyl-L-glutamate. Reaction R02286. No gene is listed for this step.
5) N-Formyl-L-glutamate <=> L-Glutamate. Reaction R00525. No gene is listed for this step.
  Alternative to steps 4-5: N-Formimino-L-glutamate <=> L-Glutamate. N-Formimino-L-glutamate + H2O <=> L-Glutamate + Formamide (R02285, EC 3.5.3.8). Catalysed by formiminoglutamase: hutG (DWV08_13165).

UDP-Glc biosynthesis, Glc => UDP-Glc (module M00549, complete in this genome):
1) alpha-D-Glucose <=> alpha-D-Glucose 6-phosphate. Reaction R01786 (DWV08_01430, DWV08_04610), as in step 1 of module M00001. Alternatively: Reaction R02189 (DWV08_05785), as in step 1 of module M00001.
2) alpha-D-Glucose 6-phosphate <=> D-Glucose 1-phosphate. D-Glucose 1-phosphate <=> alpha-D-Glucose 6-phosphate (R00959, EC 5.4.2.2). Catalysed by phosphoglucomutase: DWV08_00990.
3) D-Glucose 1-phosphate <=> UDP-glucose. UTP + D-Glucose 1-phosphate <=> Diphosphate + UDP-glucose (R00289, EC 2.7.7.9). Catalysed by UTP--glucose-1-phosphate uridylyltransferase: DWV08_06155.

Glycine cleavage system (module M00621, complete in this genome):
1) Glycine + Lipoylprotein <=> [Protein]-S8-aminomethyldihydrolipoyllysine + CO2 (R03425, EC 1.4.4.2). Catalysed by glycine cleavage system P protein (glycine dehydrogenase): gcvP (DWV08_03465).
2) [Protein]-S8-aminomethyldihydrolipoyllysine + Tetrahydrofolate <=> Dihydrolipoylprotein + 5,10-Methylenetetrahydrofolate + Ammonia (R04125, EC 2.1.2.10). Catalysed by glycine cleavage system T protein (aminomethyltransferase): gcvT (DWV08_03455).
3) Dihydrolipoylprotein <=> Lipoylprotein. Dihydrolipoylprotein + NAD+ <=> Lipoylprotein + NADH + H+ (R03815, EC 1.8.1.4). Catalysed by dihydrolipoyl dehydrogenase: lpdA.
4) From the substrate of step 2: Glycine + Tetrahydrofolate <=> Ammonia + 5,10-Methylenetetrahydrofolate. Glycine + Tetrahydrofolate + NAD+ <=> 5,10-Methylenetetrahydrofolate + Ammonia + CO2 + NADH + H+ (R01221, EC 1.4.1.27). Catalysed by glycine cleavage system P protein (glycine dehydrogenase): gcvP; dihydrolipoyl dehydrogenase: lpdA; glycine cleavage system T protein (aminomethyltransferase): gcvT; glycine cleavage system H protein: gcvH (DWV08_03460).

Leucine biosynthesis, 2-oxoisovalerate => 2-oxoisocaproate (module M00432, complete in this genome):
1) 3-Methyl-2-oxobutanoic acid + Acetyl-CoA <=> alpha-Isopropylmalate. alpha-Isopropylmalate + CoA <=> Acetyl-CoA + 3-Methyl-2-oxobutanoic acid + H2O (R01213, EC 2.3.3.13). Catalysed by 2-isopropylmalate synthase: leuA (DWV08_05980), DWV08_06805.
2) alpha-Isopropylmalate => (2R,3S)-3-Isopropylmalate. alpha-Isopropylmalate <=> 2-Isopropylmaleate + H2O (R03968, EC 4.2.1.33). Catalysed by 3-isopropylmalate/(R)-2-methylmalate dehydratase large subunit: leuC (DWV08_06700); 3-isopropylmalate/(R)-2-methylmalate dehydratase small subunit: leuD (DWV08_06695). Then: (2R,3S)-3-Isopropylmalate <=> 2-Isopropylmaleate + H2O (R04001, EC 4.2.1.33). Catalysed by 3-isopropylmalate/(R)-2-methylmalate dehydratase large subunit: leuC; 3-isopropylmalate/(R)-2-methylmalate dehydratase small subunit: leuD.
3) (2R,3S)-3-Isopropylmalate <=> 4-Methyl-2-oxopentanoate. (2R,3S)-3-Isopropylmalate + NAD+ <=> (2S)-2-Isopropyl-3-oxosuccinate + NADH + H+ (R04426, EC 1.1.1.85). Catalysed by 3-isopropylmalate dehydrogenase: DWV08_06815. Then: 4-Methyl-2-oxopentanoate + CO2 <=> (2S)-2-Isopropyl-3-oxosuccinate (R01652). Non-enzymatic.

dTDP-L-Rha biosynthesis, Glc-1P => dTDP-L-Rha (module M00793, complete in this genome):
1) D-Glucose 1-phosphate <=> dTDP-glucose. dTTP + D-Glucose 1-phosphate <=> Diphosphate + dTDP-glucose (R02328, EC 2.7.7.24). Catalysed by glucose-1-phosphate thymidylyltransferase: DWV08_11755, rfbA (DWV08_15320).
2) dTDP-glucose <=> dTDP-4-oxo-6-deoxy-D-glucose. dTDP-glucose <=> dTDP-4-oxo-6-deoxy-D-glucose + H2O (R06513, EC 4.2.1.46). Catalysed by dTDP-glucose 4,6-dehydratase: rfbB (DWV08_15325).
3) dTDP-4-oxo-6-deoxy-D-glucose <=> dTDP-4-dehydro-beta-L-rhamnose (R06514, EC 5.1.3.13). Catalysed by dTDP-4-dehydrorhamnose 3,5-epimerase/reductase: DWV08_15330.
4) dTDP-4-dehydro-beta-L-rhamnose <=> dTDP-L-rhamnose. dTDP-L-rhamnose + NADP+ <=> dTDP-4-dehydro-beta-L-rhamnose + NADPH + H+ (R02777, EC 1.1.1.133). Catalysed by dTDP-4-dehydrorhamnose 3,5-epimerase/reductase: DWV08_15330.

Lipoic acid biosynthesis, plants and bacteria, octanoyl-ACP => dihydrolipoyl-E2/H (module M00881, complete in this genome):
1) Octanoyl-[acp] <=> [Lipoyl-carrier protein E2]-N6-octanoyl-L-lysine. Octanoyl-[acp] + Lipoyl-carrier protein E2 <=> [Lipoyl-carrier protein E2]-N6-octanoyl-L-lysine + Acyl-carrier protein (R12427, EC 2.3.1.181). Catalysed by lipoyl(octanoyl) transferase: DWV08_05720.
2) [Lipoyl-carrier protein E2]-N6-octanoyl-L-lysine <=> Enzyme N6-(dihydrolipoyl)lysine. [Lipoyl-carrier protein E2]-N6-octanoyl-L-lysine + [Fe-S] cluster scaffold protein carrying a [4Fe-4S]2+ cluster + 2 S-Adenosyl-L-methionine + 2 Reduced [2Fe-2S] ferredoxin + 8 H+ <=> Enzyme N6-(dihydrolipoyl)lysine + [Fe-S] cluster scaffold protein + 2 Hydrogen sulfide + 4 Fe2+ + 2 L-Methionine + 2 5'-Deoxyadenosine + 2 Oxidized [2Fe-2S] ferredoxin (R12423, EC 2.8.1.8). Catalysed by lipoyl synthase: lipA (DWV08_05725).
3) From the substrate of step 1: Octanoyl-[acp] <=> [Glycine cleavage system H]-N6-octanoyl-L-lysine. Octanoyl-[acp] + Glycine cleavage system H <=> [Glycine cleavage system H]-N6-octanoyl-L-lysine + Acyl-carrier protein (R12428, EC 2.3.1.181). Catalysed by lipoyl(octanoyl) transferase: DWV08_05720.
4) [Glycine cleavage system H]-N6-octanoyl-L-lysine <=> Dihydrolipoylprotein. [Glycine cleavage system H]-N6-octanoyl-L-lysine + [Fe-S] cluster scaffold protein carrying a [4Fe-4S]2+ cluster + 2 S-Adenosyl-L-methionine + 2 Reduced [2Fe-2S] ferredoxin + 8 H+ <=> Dihydrolipoylprotein + [Fe-S] cluster scaffold protein + 2 Hydrogen sulfide + 4 Fe2+ + 2 L-Methionine + 2 5'-Deoxyadenosine + 2 Oxidized [2Fe-2S] ferredoxin (R12424, EC 2.8.1.8). Catalysed by lipoyl synthase: lipA.

Thiamine salvage pathway, HMP/HET => TMP (module M00899, complete in this genome):
1) 5-(2-Hydroxyethyl)-4-methylthiazole <=> 4-Methyl-5-(2-phosphooxyethyl)thiazole. ATP + 5-(2-Hydroxyethyl)-4-methylthiazole <=> ADP + 4-Methyl-5-(2-phosphooxyethyl)thiazole (R04448, EC 2.7.1.50). Catalysed by hydroxyethylthiazole kinase: DWV08_11435.
2) New starting compound: 4-Amino-5-hydroxymethyl-2-methylpyrimidine <=> 4-Amino-2-methyl-5-(phosphooxymethyl)pyrimidine. ATP + 4-Amino-5-hydroxymethyl-2-methylpyrimidine <=> ADP + 4-Amino-2-methyl-5-(phosphooxymethyl)pyrimidine (R03471, EC 2.7.1.49). Catalysed by hydroxymethylpyrimidine/phosphomethylpyrimidine kinase: DWV08_01375, DWV08_11425.
3) 4-Amino-2-methyl-5-(phosphooxymethyl)pyrimidine <=> 4-Amino-5-hydroxymethyl-2-methylpyrimidine diphosphate. ATP + 4-Amino-2-methyl-5-(phosphooxymethyl)pyrimidine <=> ADP + 4-Amino-5-hydroxymethyl-2-methylpyrimidine diphosphate (R04509, EC 2.7.4.7). Catalysed by hydroxymethylpyrimidine/phosphomethylpyrimidine kinase: DWV08_01375, DWV08_11425.
4) 4-Amino-5-hydroxymethyl-2-methylpyrimidine diphosphate + 4-Methyl-5-(2-phosphooxyethyl)thiazole <=> Thiamin monophosphate. 4-Amino-5-hydroxymethyl-2-methylpyrimidine diphosphate + 4-Methyl-5-(2-phosphooxyethyl)thiazole <=> Diphosphate + Thiamin monophosphate (R03223, EC 2.5.1.3). Catalysed by thiamine-phosphate pyrophosphorylase: DWV08_11440.

Serine biosynthesis, glycerate-3P => serine (module M00020, complete in this genome):
1) 3-Phospho-D-glycerate <=> 3-Phosphonooxypyruvate. 3-Phospho-D-glycerate + NAD+ <=> 3-Phosphonooxypyruvate + NADH + H+ (R01513, EC 1.1.1.95). Catalysed by D-3-phosphoglycerate dehydrogenase / 2-oxoglutarate reductase: DWV08_06820.
2) 3-Phosphonooxypyruvate <=> O-Phospho-L-serine. O-Phospho-L-serine + 2-Oxoglutarate <=> 3-Phosphonooxypyruvate + L-Glutamate (R04173, EC 2.6.1.52). Catalysed by phosphoserine aminotransferase: DWV08_04140.
3) O-Phospho-L-serine <=> L-Serine. O-Phospho-L-serine + H2O <=> L-Serine + Orthophosphate (R00582, EC 3.1.3.3). Catalysed by phosphoserine phosphatase: serB (DWV08_05435).

C10-C20 isoprenoid biosynthesis, bacteria (module M00364, complete in this genome):
1) Dimethylallyl diphosphate + Isopentenyl diphosphate <=> Geranyl diphosphate. Dimethylallyl diphosphate + Isopentenyl diphosphate <=> Diphosphate + Geranyl diphosphate (R01658, EC 2.5.1.1). Catalysed by geranylgeranyl diphosphate synthase, type I: DWV08_04645; geranylgeranyl diphosphate synthase, type II: DWV08_16210.
2) Geranyl diphosphate + Isopentenyl diphosphate <=> trans,trans-Farnesyl diphosphate. Geranyl diphosphate + Isopentenyl diphosphate <=> Diphosphate + trans,trans-Farnesyl diphosphate (R02003, EC 2.5.1.10). Catalysed by geranylgeranyl diphosphate synthase, type I: DWV08_04645; geranylgeranyl diphosphate synthase, type II: DWV08_16210.
3) trans,trans-Farnesyl diphosphate + Isopentenyl diphosphate <=> Geranylgeranyl diphosphate. trans,trans-Farnesyl diphosphate + Isopentenyl diphosphate <=> Diphosphate + Geranylgeranyl diphosphate (R02061, EC 2.5.1.29). Catalysed by geranylgeranyl diphosphate synthase, type I: DWV08_04645; geranylgeranyl diphosphate synthase, type II: DWV08_16210.

Proline biosynthesis, glutamate => proline (module M00015, complete in this genome):
1) L-Glutamate <=> L-Glutamyl 5-phosphate. ATP + L-Glutamate <=> ADP + L-Glutamyl 5-phosphate (R00239, EC 2.7.2.11). Catalysed by glutamate 5-kinase: DWV08_06550.
2) L-Glutamyl 5-phosphate <=> L-Glutamate 5-semialdehyde. L-Glutamate 5-semialdehyde + Orthophosphate + NADP+ <=> L-Glutamyl 5-phosphate + NADPH + H+ (R03313, EC 1.2.1.41). Catalysed by glutamate-5-semialdehyde dehydrogenase: DWV08_06545.
3) L-Glutamate 5-semialdehyde <=> (S)-1-Pyrroline-5-carboxylate. L-Glutamate 5-semialdehyde <=> (S)-1-Pyrroline-5-carboxylate + H2O (R03314). Non-enzymatic.
4) (S)-1-Pyrroline-5-carboxylate <=> L-Proline. L-Proline + NADP+ <=> (S)-1-Pyrroline-5-carboxylate + NADPH + H+ (R01251, EC 1.5.1.2). Catalysed by pyrroline-5-carboxylate reductase: proC (DWV08_09675).

Dissimilatory nitrate reduction, nitrate => ammonia (module M00530, complete in this genome):
1) Nitrate <=> Nitrite. Nitrite + Acceptor + H2O <=> Nitrate + Reduced acceptor (R00798, EC 1.7.99.-). Catalysed by nitrate reductase / nitrite oxidoreductase, alpha subunit: DWV08_06790; nitrate reductase / nitrite oxidoreductase, beta subunit: narH (DWV08_06785); nitrate reductase gamma subunit: narI (DWV08_06775). Alternatively: Nitrate + Hydroquinone <=> Nitrite + Quinone + H2O (R09497, EC 1.7.5.1). Catalysed by nitrate reductase / nitrite oxidoreductase, alpha subunit: DWV08_06790; nitrate reductase / nitrite oxidoreductase, beta subunit: narH; nitrate reductase gamma subunit: narI.
2) Nitrite <=> Ammonia. Ammonia + 3 NAD+ + 2 H2O <=> Nitrite + 3 NADH + 3 H+ (R00787, EC 1.7.1.15). Catalysed by nitrite reductase (NADH) large subunit: DWV08_06840; nitrite reductase (NADH) small subunit: DWV08_06845.

Arginine biosynthesis, ornithine => arginine (module M00844, complete in this genome):
1) Carbamoyl phosphate + L-Ornithine <=> L-Citrulline. Carbamoyl phosphate + L-Ornithine <=> Orthophosphate + L-Citrulline (R01398, EC 2.1.3.3). Catalysed by ornithine carbamoyltransferase: argF (DWV08_08280).
2) L-Citrulline + L-Aspartate <=> N-(L-Arginino)succinate. ATP + L-Citrulline + L-Aspartate <=> AMP + Diphosphate + N-(L-Arginino)succinate (R01954, EC 6.3.4.5). Catalysed by argininosuccinate synthase: DWV08_08270.
3) N-(L-Arginino)succinate <=> L-Arginine + Fumarate. N-(L-Arginino)succinate <=> Fumarate + L-Arginine (R01086, EC 4.3.2.1). Catalysed by argininosuccinate lyase: argH (DWV08_08265).

GDP-Man biosynthesis, Fru-6P => GDP-Man (module M01000, complete in this genome):
1) D-Fructose 6-phosphate <=> D-Mannose 6-phosphate. D-Mannose 6-phosphate <=> D-Fructose 6-phosphate (R00772, EC 5.3.1.8). Catalysed by mannose-6-phosphate isomerase: manA (DWV08_15465).
2) D-Mannose 6-phosphate <=> D-Mannose 1-phosphate (R01818, EC 5.4.2.8). Catalysed by phosphomannomutase: DWV08_07815, DWV08_08040.
3) D-Mannose 1-phosphate <=> GDP-mannose. GTP + D-Mannose 1-phosphate <=> Diphosphate + GDP-mannose (R00885, EC 2.7.7.13). Catalysed by mannose-1-phosphate guanylyltransferase: DWV08_08090.

Cysteine biosynthesis, serine => cysteine (module M00021, complete in this genome):
1) L-Serine <=> O-Acetyl-L-serine. L-Serine + Acetyl-CoA <=> O-Acetyl-L-serine + CoA (R00586, EC 2.3.1.30). Catalysed by serine O-acetyltransferase: cysE (DWV08_03430).
2) O-Acetyl-L-serine + Hydrogen sulfide <=> L-Cysteine. O-Acetyl-L-serine + Hydrogen sulfide <=> L-Cysteine + Acetate (R00897, EC 2.5.1.47). Catalysed by cysteine synthase: cysK (DWV08_03425), DWV08_12860.

Phosphate acetyltransferase-acetate kinase pathway, acetyl-CoA => acetate (module M00579, complete in this genome):
1) Acetyl-CoA <=> Acetyl phosphate. Acetyl-CoA + Orthophosphate <=> CoA + Acetyl phosphate (R00230, EC 2.3.1.8). Catalysed by phosphate acetyltransferase: DWV08_01650.
2) Acetyl phosphate <=> Acetate. ATP + Acetate <=> ADP + Acetyl phosphate (R00315, EC 2.7.2.1). Catalysed by acetate kinase: DWV08_01645.

Proline degradation, proline => glutamate (module M00970, complete in this genome):
1) L-Proline <=> (S)-1-Pyrroline-5-carboxylate. L-Proline + Quinone <=> (S)-1-Pyrroline-5-carboxylate + Hydroquinone (R01253, EC 1.5.5.2). Catalysed by RHH-type transcriptional regulator, proline utilization regulon repressor / proline dehydrogenase / delta 1-pyrroline-5-carboxylate dehydrogenase: DWV08_06150.
2) (S)-1-Pyrroline-5-carboxylate <=> L-Glutamate 5-semialdehyde. L-Glutamate 5-semialdehyde <=> (S)-1-Pyrroline-5-carboxylate + H2O (R03314). Non-enzymatic.
3) L-Glutamate 5-semialdehyde <=> L-Glutamate. L-Glutamate 5-semialdehyde + NADP+ + H2O <=> L-Glutamate + NADPH + H+ (R13148, EC 1.2.1.88). Catalysed by RHH-type transcriptional regulator, proline utilization regulon repressor / proline dehydrogenase / delta 1-pyrroline-5-carboxylate dehydrogenase: DWV08_06150.

UDP-ManNAcA biosynthesis, UDP-GlcNAc => UDP-ManNAcA (module M01014, complete in this genome):
1) UDP-N-acetyl-alpha-D-glucosamine <=> UDP-N-acetyl-D-mannosamine (R00420, EC 5.1.3.14). Catalysed by UDP-N-acetylglucosamine 2-epimerase (non-hydrolysing): DWV08_07920, DWV08_11665.
2) UDP-N-acetyl-D-mannosamine <=> UDP-N-acetyl-D-mannosaminouronate. UDP-N-acetyl-D-mannosamine + 2 NAD+ + H2O <=> UDP-N-acetyl-D-mannosaminouronate + 2 NADH + 2 H+ (R03317, EC 1.1.1.336). Catalysed by UDP-N-acetyl-D-mannosaminuronic acid dehydrogenase: DWV08_11640.

UDP-Galf biosynthesis, UDP-Glc => UDP-Galf (module M01004, complete in this genome):
1) UDP-glucose <=> UDP-alpha-D-galactose (R00291, EC 5.1.3.2). Catalysed by UDP-glucose 4-epimerase: galE (DWV08_01875).
2) UDP-alpha-D-galactose <=> UDP-alpha-D-galactofuranose (R00505, EC 5.4.99.9). Catalysed by UDP-galactopyranose mutase: glf (DWV08_07870).

Tetrahydrofolate biosynthesis, GTP => THF (module M00126, partly present):
1) GTP <=> Formamidopyrimidine nucleoside triphosphate. GTP + H2O <=> Formamidopyrimidine nucleoside triphosphate (R00428, EC 3.5.4.16). Catalysed by GTP cyclohydrolase IA: folE (DWV08_03665).
2) Formamidopyrimidine nucleoside triphosphate <=> 2,5-Diaminopyrimidine nucleoside triphosphate. Formamidopyrimidine nucleoside triphosphate + H2O <=> 2,5-Diaminopyrimidine nucleoside triphosphate + Formate (R05046, EC 3.5.4.16). Catalysed by GTP cyclohydrolase IA: folE.
3) 2,5-Diaminopyrimidine nucleoside triphosphate <=> 2,5-Diamino-6-(5'-triphosphoryl-3',4'-trihydroxy-2'-oxopentyl)-amino-4-oxopyrimidine (R05048, EC 3.5.4.16). Catalysed by GTP cyclohydrolase IA: folE.
4) 2,5-Diamino-6-(5'-triphosphoryl-3',4'-trihydroxy-2'-oxopentyl)-amino-4-oxopyrimidine <=> 7,8-Dihydroneopterin 3'-triphosphate. 7,8-Dihydroneopterin 3'-triphosphate + H2O <=> 2,5-Diamino-6-(5'-triphosphoryl-3',4'-trihydroxy-2'-oxopentyl)-amino-4-oxopyrimidine (R04639, EC 3.5.4.16). Catalysed by GTP cyclohydrolase IA: folE.
5) 7,8-Dihydroneopterin 3'-triphosphate <=> Dihydroneopterin phosphate. Reaction R04638. No gene is listed for this step.
6) Dihydroneopterin phosphate <=> 7,8-Dihydroneopterin. Reaction R04621. No gene is listed for this step.
  Alternative to steps 5-6: 7,8-Dihydroneopterin 3'-triphosphate <=> 7,8-Dihydroneopterin. 7,8-Dihydroneopterin 3'-triphosphate + 3 H2O <=> 7,8-Dihydroneopterin + 3 Orthophosphate (R04620, EC 3.1.3.1). Catalysed by alkaline phosphatase D: DWV08_11715.
7) 7,8-Dihydroneopterin <=> 6-(Hydroxymethyl)-7,8-dihydropterin. 7,8-Dihydroneopterin <=> Glycolaldehyde + 6-(Hydroxymethyl)-7,8-dihydropterin (R03504, EC 4.1.2.25). Catalysed by dihydroneopterin aldolase / 2-amino-4-hydroxy-6-hydroxymethyldihydropteridine diphosphokinase: folK (DWV08_03675).
8) 6-(Hydroxymethyl)-7,8-dihydropterin <=> 6-Hydroxymethyl-7,8-dihydropterin diphosphate. ATP + 6-(Hydroxymethyl)-7,8-dihydropterin <=> AMP + 6-Hydroxymethyl-7,8-dihydropterin diphosphate (R03503, EC 2.7.6.3). Catalysed by dihydroneopterin aldolase / 2-amino-4-hydroxy-6-hydroxymethyldihydropteridine diphosphokinase: folK.
9) From the product of step 7: 6-(Hydroxymethyl)-7,8-dihydropterin <=> Dihydropteroate. 6-(Hydroxymethyl)-7,8-dihydropterin + 4-Aminobenzoate <=> Dihydropteroate + H2O (R03066, EC 2.5.1.15). Catalysed by dihydropteroate synthase: folP (DWV08_03670), folP (DWV08_11160).
10) From the product of step 8: 6-Hydroxymethyl-7,8-dihydropterin diphosphate <=> Dihydropteroate. 6-Hydroxymethyl-7,8-dihydropterin diphosphate + 4-Aminobenzoate <=> Diphosphate + Dihydropteroate (R03067, EC 2.5.1.15). Catalysed by dihydropteroate synthase: folP.
11) Dihydropteroate <=> Dihydrofolate. ATP + Dihydropteroate + L-Glutamate <=> ADP + Orthophosphate + Dihydrofolate (R02237, EC 6.3.2.12, 6.3.2.17). Catalysed by dihydrofolate synthase / folylpolyglutamate synthase: DWV08_02180.
12) Dihydrofolate <=> Tetrahydrofolate. Tetrahydrofolate + NAD+ <=> Dihydrofolate + NADH + H+ (R00936, EC 1.5.1.3). Catalysed by dihydrofolate reductase: DWV08_12285. Alternatively: Tetrahydrofolate + NADP+ <=> Dihydrofolate + NADPH + H+ (R00939, EC 1.5.1.3). Catalysed by dihydrofolate reductase: DWV08_12285.

Reductive pentose phosphate cycle (Calvin cycle) (module M00165, partly present):
1) CO2 + D-Ribulose 1,5-bisphosphate <=> 3-Phospho-D-glycerate. Reaction R00024. No gene is listed for this step.
2) 3-Phospho-D-glycerate <=> 3-Phospho-D-glyceroyl phosphate. Reaction R01512 (DWV08_05105), as in step 7 of module M00001.
3) 3-Phospho-D-glyceroyl phosphate <=> D-Glyceraldehyde 3-phosphate. Reaction R01061 (gap), as in step 6 of module M00001.
4) D-Glyceraldehyde 3-phosphate <=> Glycerone phosphate. Reaction R01015 (DWV08_05110), as in step 5 of module M00001.
5) D-Glyceraldehyde 3-phosphate + Glycerone phosphate <=> D-Fructose 1,6-bisphosphate. Reaction R01068 (DWV08_10650), as in step 4 of module M00001.
6) D-Fructose 1,6-bisphosphate <=> D-Fructose 6-phosphate. D-Fructose 1,6-bisphosphate + H2O <=> D-Fructose 6-phosphate + Orthophosphate (R00762, EC 3.1.3.11). Catalysed by fructose-1,6-bisphosphatase II: glpX (DWV08_15070).
7) D-Fructose 6-phosphate + D-Glyceraldehyde 3-phosphate <=> D-Erythrose 4-phosphate + D-Xylulose 5-phosphate. Reaction R01067 (DWV08_05135, DWV08_06180, DWV08_14320, DWV08_14325), as in step 8 of module M00004.
8) D-Erythrose 4-phosphate + Glycerone phosphate <=> Sedoheptulose 1,7-bisphosphate. Sedoheptulose 1,7-bisphosphate <=> Glycerone phosphate + D-Erythrose 4-phosphate (R01829, EC 4.1.2.13). Catalysed by fructose-bisphosphate aldolase, class II: DWV08_10650.
9) From the product of step 7: D-Erythrose 4-phosphate + D-Fructose 6-phosphate <=> Sedoheptulose 7-phosphate + D-Glyceraldehyde 3-phosphate. Reaction R08575 (tal), as in step 7 of module M00004.
10) From the product of step 8: Sedoheptulose 1,7-bisphosphate <=> Sedoheptulose 7-phosphate. Reaction R01845. No gene is listed for this step.
11) Sedoheptulose 7-phosphate + D-Glyceraldehyde 3-phosphate <=> D-Ribose 5-phosphate + D-Xylulose 5-phosphate. Reaction R01641 (DWV08_05135, DWV08_06180, DWV08_14320, DWV08_14325), as in step 6 of module M00004.
12) D-Ribose 5-phosphate <=> D-Ribulose 5-phosphate. Reaction R01056 (DWV08_03110, DWV08_12605, DWV08_14410), as in step 5 of module M00004.
13) From the product of step 11: D-Xylulose 5-phosphate <=> D-Ribulose 5-phosphate. Reaction R01529 (rpe), as in step 4 of module M00004.
14) D-Ribulose 5-phosphate <=> D-Ribulose 1,5-bisphosphate. Reaction R01523. No gene is listed for this step.

Heme biosynthesis, plants and bacteria, glutamate => heme (module M00121, partly present):
1) L-Glutamate <=> L-Glutamyl-tRNA(Glu). tRNA(Glu) + L-Glutamate + ATP <=> L-Glutamyl-tRNA(Glu) + Diphosphate + AMP (R05578, EC 6.1.1.17). Catalysed by glutamyl-tRNA synthetase: DWV08_06730, DWV08_15095.
2) L-Glutamyl-tRNA(Glu) <=> (S)-4-Amino-5-oxopentanoate. Reaction R04109 (DWV08_11025), as in step 1 of module M00846.
3) (S)-4-Amino-5-oxopentanoate <=> 5-Aminolevulinate. Reaction R02272 (hemL), as in step 2 of module M00846.
4) 5-Aminolevulinate <=> Porphobilinogen. Reaction R00036 (DWV08_11060), as in step 3 of module M00846.
5) Porphobilinogen <=> Hydroxymethylbilane. Reaction R00084 (DWV08_11050), as in step 4 of module M00846.
6) Hydroxymethylbilane <=> Uroporphyrinogen III. Reaction R03165 (DWV08_11055), as in step 5 of module M00846.
7) Uroporphyrinogen III <=> Coproporphyrinogen III. Uroporphyrinogen III <=> Coproporphyrinogen III + 4 CO2 (R03197, EC 4.1.1.37). Catalysed by uroporphyrinogen decarboxylase: DWV08_11030.
8) Coproporphyrinogen III <=> Protoporphyrinogen IX. Reaction R03220 or R06895. No gene is listed for this step.
9) Protoporphyrinogen IX <=> Protoporphyrin. Protoporphyrinogen IX + 3 Oxygen <=> Protoporphyrin + 3 Hydrogen peroxide (R03222, EC 1.3.3.4). Catalysed by protoporphyrinogen/coproporphyrinogen III oxidase: DWV08_11035. Alternatively: Protoporphyrinogen IX + 3 Quinone <=> Protoporphyrin + 3 Hydroquinone (R09489, EC 1.3.5.3). Catalysed by menaquinone-dependent protoporphyrinogen oxidase: DWV08_14200.
10) Protoporphyrin <=> Heme. Protoporphyrin + Fe2+ <=> Heme + 2 H+ (R00310, EC 4.98.1.1). Catalysed by protoporphyrin/coproporphyrin ferrochelatase: DWV08_11045.

Riboflavin biosynthesis, plants and bacteria, GTP => riboflavin/FMN/FAD (module M00125, partly present):
1) GTP <=> 2,5-Diamino-6-(5-phospho-D-ribosylamino)pyrimidin-4(3H)-one. GTP + 4 H2O <=> Formate + 2,5-Diamino-6-(5-phospho-D-ribosylamino)pyrimidin-4(3H)-one + 2 Orthophosphate (R00425, EC 3.5.4.25). Catalysed by 3,4-dihydroxy 2-butanone 4-phosphate synthase / GTP cyclohydrolase II: ribB (DWV08_13970).
2) 2,5-Diamino-6-(5-phospho-D-ribosylamino)pyrimidin-4(3H)-one <=> 5-Amino-6-(5'-phosphoribosylamino)uracil. 2,5-Diamino-6-(5-phospho-D-ribosylamino)pyrimidin-4(3H)-one + H2O <=> 5-Amino-6-(5'-phosphoribosylamino)uracil + Ammonia (R03459, EC 3.5.4.26). Catalysed by diaminohydroxyphosphoribosylaminopyrimidine deaminase / 5-amino-6-(5-phosphoribosylamino)uracil reductase: ribD (DWV08_13960).
3) 5-Amino-6-(5'-phosphoribosylamino)uracil <=> 5-Amino-6-(5'-phospho-D-ribitylamino)uracil. 5-Amino-6-(5'-phospho-D-ribitylamino)uracil + NADP+ <=> 5-Amino-6-(5'-phosphoribosylamino)uracil + NADPH + H+ (R03458, EC 1.1.1.193). Catalysed by diaminohydroxyphosphoribosylaminopyrimidine deaminase / 5-amino-6-(5-phosphoribosylamino)uracil reductase: ribD.
4) 5-Amino-6-(5'-phospho-D-ribitylamino)uracil <=> 5-Amino-6-(1-D-ribitylamino)uracil. Reaction R07280. No gene is listed for this step.
5) New starting compound: D-Ribulose 5-phosphate <=> L-3,4-Dihydroxybutan-2-one 4-phosphate. D-Ribulose 5-phosphate <=> L-3,4-Dihydroxybutan-2-one 4-phosphate + Formate (R07281, EC 4.1.99.12). Catalysed by 3,4-dihydroxy 2-butanone 4-phosphate synthase / GTP cyclohydrolase II: ribB.
6) 5-Amino-6-(1-D-ribitylamino)uracil + L-3,4-Dihydroxybutan-2-one 4-phosphate <=> 6,7-Dimethyl-8-(D-ribityl)lumazine. 5-Amino-6-(1-D-ribitylamino)uracil + L-3,4-Dihydroxybutan-2-one 4-phosphate <=> 6,7-Dimethyl-8-(D-ribityl)lumazine + 2 H2O + Orthophosphate (R04457, EC 2.5.1.78). Catalysed by 6,7-dimethyl-8-ribityllumazine synthase: DWV08_13975.
7) 6,7-Dimethyl-8-(D-ribityl)lumazine <=> Riboflavin. 2 6,7-Dimethyl-8-(D-ribityl)lumazine <=> Riboflavin + 5-Amino-6-(1-D-ribitylamino)uracil (R00066, EC 2.5.1.9). Catalysed by riboflavin synthase: DWV08_13965.
8) Riboflavin <=> FMN. ATP + Riboflavin <=> ADP + FMN (R00549, EC 2.7.1.26). Catalysed by riboflavin kinase / FMN adenylyltransferase: DWV08_02445.
9) FMN <=> FAD. ATP + FMN <=> Diphosphate + FAD (R00161, EC 2.7.7.2). Catalysed by riboflavin kinase / FMN adenylyltransferase: DWV08_02445.

Methionine biosynthesis, aspartate => homoserine => methionine (module M00017, partly present):
1) L-Aspartate <=> 4-Phospho-L-aspartate. Reaction R00480 (DWV08_11825), as in step 1 of module M00016.
2) 4-Phospho-L-aspartate <=> L-Aspartate 4-semialdehyde. Reaction R02291 (DWV08_11820), as in step 2 of module M00016.
3) L-Aspartate 4-semialdehyde <=> L-Homoserine. Reaction R01773 (DWV08_07090), as in step 3 of module M00018. Alternatively: Reaction R01775 (DWV08_07090), as in step 3 of module M00018.
4) L-Homoserine <=> O-Succinyl-L-homoserine. Succinyl-CoA + L-Homoserine <=> CoA + O-Succinyl-L-homoserine (R01777, EC 2.3.1.46). Catalysed by homoserine O-acetyltransferase/O-succinyltransferase: DWV08_04655.
5) O-Succinyl-L-homoserine <=> L-Cystathionine. Reaction R03260. No gene is listed for this step.
6) From the product of step 3: L-Homoserine <=> O-Phospho-L-homoserine. Reaction R01771 (DWV08_07080), as in step 4 of module M00018.
7) O-Phospho-L-homoserine <=> L-Cystathionine. Reaction R13363. No gene is listed for this step.
8) L-Cystathionine <=> L-Homocysteine. L-Cystathionine + H2O <=> L-Homocysteine + Ammonia + Pyruvate (R01286, EC 4.4.1.13). Catalysed by cysteine-S-conjugate beta-lyase: DWV08_01350.
9) L-Homocysteine <=> L-Methionine. 5-Methyltetrahydropteroyltri-L-glutamate + L-Homocysteine <=> Tetrahydropteroyltri-L-glutamate + L-Methionine (R04405, EC 2.1.1.14). Catalysed by 5-methyltetrahydropteroyltriglutamate--homocysteine methyltransferase: DWV08_02215, DWV08_03470.

Reductive citrate cycle (Arnon-Buchanan cycle) (module M00173, partly present):
1) Acetyl-CoA <=> Pyruvate. Reaction R01196 or R10866. No gene is listed for this step.
2) Pyruvate <=> Phosphoenolpyruvate. ATP + Pyruvate + H2O <=> AMP + Phosphoenolpyruvate + Orthophosphate (R00199, EC 2.7.9.2). Catalysed by pyruvate, water dikinase: DWV08_13740.
3) Phosphoenolpyruvate <=> Oxaloacetate. Orthophosphate + Oxaloacetate <=> H2O + Phosphoenolpyruvate + CO2 (R00345, EC 4.1.1.31). Catalysed by phosphoenolpyruvate carboxylase: DWV08_00960.
4) Oxaloacetate <=> (S)-Malate. Reaction R00342. No gene is listed for this step.
5) (S)-Malate <=> Fumarate. Reaction R01082 (DWV08_08985), as in step 9 of module M00009.
6) Fumarate <=> Succinate. Reaction R02164 (DWV08_08105, DWV08_08110, sdhC, DWV08_08100), as in step 8 of module M00009.
7) Succinate <=> Succinyl-CoA. Reaction R00405 (DWV08_01810, DWV08_01805), as in step 7 of module M00009.
8) Succinyl-CoA <=> 2-Oxoglutarate. Reaction R01197. No gene is listed for this step.
9) 2-Oxoglutarate <=> Isocitrate. Reaction R00267 (DWV08_08450), as in step 3 of module M00009.
10) Isocitrate <=> cis-Aconitate. Reaction R01900 (DWV08_00250, acnA), as in step 2 of module M00009.
11) cis-Aconitate <=> Citrate. Reaction R01325 (DWV08_00250, acnA), as in step 2 of module M00009.
12) Citrate <=> (3S)-Citryl-CoA. Reaction R01322. No gene is listed for this step.
13) (3S)-Citryl-CoA <=> Oxaloacetate + Acetyl-CoA. Reaction R00354. No gene is listed for this step.

Heme biosynthesis, bacteria, glutamyl-tRNA => coproporphyrin III => heme (module M00926, partly present):
1) L-Glutamyl-tRNA(Glu) <=> (S)-4-Amino-5-oxopentanoate. Reaction R04109 (DWV08_11025), as in step 1 of module M00846.
